One subsystem of ARA (lmarmiesse/TIMViz), a genome-scale metabolic model of Arabidopsis thaliana: 9 reactions and 27 genes.

- cyanidin + UDP-D-glucose -> UDP + cyanidin-3-O-β-D-glucoside in the cytosol. RXN1F-775 (EC 2.4.1.115), encoded by AT2G22590 or AT5G65550 or AT5G49690 or AT2G18560 or AT4G36770 or AT2G18570 or UGT78D2 [AT5G17050].
- cyanidin-3-O-β-D-glucoside + 4-coumaroyl-CoA -> CoA + cyanidin 3-(p-coumaroyl)-glucoside in the cytosol. RXN-8204, encoded by AT3G29680 or AT3G29635 or AT1G03940 or AT1G03495.
- cyanidin 3-(p-coumaroyl)-glucoside + UDP-D-glucose -> UDP + shisonin in the cytosol. RXN-8205, encoded by AT4G14090.
- H+ + malonyl-CoA + shisonin -> CoA + malonylshisonin in the cytosol. RXN-8171 (EC 2.3.1.172), no gene assigned.
- cyanidin-3-O-β-D-glucoside + UDP-D-glucose -> H+ + cyanidin 3-O-sophoroside + UDP in the cytosol. RXN-8176, encoded by UF3GT [AT5G54060] or AT5G54010 or AT5G53990 or AT4G27570 or AT4G27560 or AT4G09500 or AT3G29630 or AT2G22930 or AT1G64920 or AT1G64910 or AT1G50580 or GQT-1139.
- H+ + cyanidin-3,5-diglucoside + 4-coumaroyl-CoA -> CoA + shisonin in the cytosol. RXN-8170, encoded by AT3G29680 or AT3G29635 or AT1G03940 or AT1G03495.
- cyanidin-3-O-β-D-glucoside + UDP-D-glucose -> H+ + UDP + cyanidin-3,5-diglucoside in the cytosol. RXN-8169, encoded by AT4G14090.
- cyanidin + UDP-D-glucose -> H+ + UDP + cyanidin 5-O-β-D-glucoside in the cytosol. RXN-8005, encoded by UGT88A1 [AT3G16520] or GQT-634 or GQT-1486.
- UDP-D-glucose + cyanidin 5-O-β-D-glucoside -> UDP + cyanidin-3,5-diglucoside in the cytosol. RXN-8006, encoded by UGT88A1 [AT3G16520] or GQT-634 or GQT-1486.

Genes: AT2G22590, AT5G65550, AT5G49690, AT2G18560, AT4G36770, AT2G18570, UGT78D2, UGT88A1, GQT-634, GQT-1486, AT3G29680, AT3G29635, AT1G03940, AT1G03495, AT4G14090, UF3GT, AT5G54010, AT5G53990, AT4G27570, AT4G27560, AT4G09500, AT3G29630, AT2G22930, AT1G64920, AT1G64910, AT1G50580, GQT-1139

Subsystem: superpathway of anthocyanin biosynthesis (from cyanidin and cyanidin 3--i-O-/i--glucoside)